One subsystem of Bdellovibrio_bacteriovorus_HD100_SEED_model (yw595/SEED), a genome-scale metabolic model of Bdellovibrio bacteriovorus HD100: 3 reactions and 2 genes.

reaction | equation | compartment | EC | gene rule | PMID
UTP:alpha-D-glucose-1-phosphate uridylyltransferase | UTP + Glucose-1-phosphate <-> PPi + UDP-glucose | cytosol | 2.7.7.9 | peg.3454 | -
ATP:D-glucose 6-phosphotransferase | ATP + beta-D-Glucose <-> ADP + beta-D-Glucose 6-phosphate | cytosol | 2.7.1.1 | peg.1104 | -
ATP:D-glucose 6-phosphotransferase | ATP + D-Glucose <-> ADP + D-glucose-6-phosphate | cytosol | 2.7.1.2 | peg.1104 | -

Subsystem: Sucrose Metabolism